carotenoid cleavage in an organism or community that the file does not name
Subsystem of Soybean_GSMM (LucianaMartins26/DielModels), a genome-scale metabolic model of an organism or community that the file does not name. It holds 11 reactions and 8 genes.
The model file names no subsystems; reactions are grouped by the subsystem or pathway that their identifiers have in BiGG, VMH, KEGG or MetaCyc, so a group may be only a fragment of its pathway.

1. all-trans-β-carotene-9',10'-cleaving dioxygenase
   all-trans-β-carotene + oxygen → all-trans-10'-apo-β-carotenal + β-ionone  (cytosol)
   Genes: GN7V-62107 or GN7V-54048 or GN7V-65080 or GN7V-65242 or GN7V-66832

2. all-trans-β-apo-10'-carotenal 13,14-cleaving dioxygenase
   all-trans-10'-apo-β-carotenal + oxygen → 13-apo-β-carotenone + (2E,4E,6E)-4-methylocta-2,4,6-trienedial  (cytosol)
   Genes: GN7V-58454 or GN7V-62177

3. all-trans-10'-apo-β-carotenal dioxygenase
   all-trans-10'-apo-β-carotenal + oxygen → 4,9-dimethyldodeca-2,4,6,8,10-pentaene-1,12-dial + β-ionone  (cytosol)
   Genes: GN7V-62107 or GN7V-54048

4. RXN-12394
   all-trans-lycopene + 2 oxygen → 2 pseudoionone + 4,9-dimethyldodeca-2,4,6,8,10-pentaene-1,12-dial  (cytosol)
   Genes: GN7V-62107

5. RXN-12395
   all-trans-lycopene + 2 oxygen → pseudoionone + 4,9,13-trimethyltetradeca-2,4,6,8,10,12-hexaene-1,14-dial + geranial  (cytosol)
   Genes: GN7V-62107

6. RXN-12396
   all-trans-lycopene + 2 oxygen → pseudoionone + 4,8,13-trimethylhexadeca-heptaenedial + sulcatone  (cytosol)
   Genes: GN7V-62107

7. RXN-7883
   all-trans-β-carotene + 2 oxygen → 4,9-dimethyldodeca-2,4,6,8,10-pentaene-1,12-dial + 2 β-ionone  (cytosol)
   Genes: GN7V-62107 or GN7V-54048

8. RXN-7884
   lutein + 2 oxygen → 3-hydroxy-9-apo-δ-caroten-9-one + 3-hydroxy-β-ionone + 4,9-dimethyldodeca-2,4,6,8,10-pentaene-1,12-dial  (cytosol)
   Genes: GN7V-62107 or GN7V-54048

9. RXN-7885
   zeaxanthin + 2 oxygen → 2 3-hydroxy-β-ionone + 4,9-dimethyldodeca-2,4,6,8,10-pentaene-1,12-dial  (cytosol)
   Genes: GN7V-62107 or GN7V-54048

10. RXN-7886
   violaxanthin + 2 oxygen → 4,9-dimethyldodeca-2,4,6,8,10-pentaene-1,12-dial + 2 5,6-epoxy-3-hydroxy-9-apo-β-caroten-9-one  (cytosol)
   Genes: GN7V-62107 or GN7V-54048

11. CsZCD
   zeaxanthin + 2 oxygen → crocetin dialdehyde + 2 (3S)-3-hydroxycyclocitral  (cytosol)
   Genes: GN7V-61632

Genes: GN7V-62107, GN7V-54048, GN7V-65080, GN7V-65242, GN7V-66832, GN7V-58454, GN7V-62177, GN7V-61632